AGORA2 Shigella dysenteriae CDC 74 1112: Pentose phosphate pathway
Organism: Shigella dysenteriae CDC 74 1112
21 reactions and 20 genes.

1. Deoxyribokinase, EC 2.7.1.15
   ATP + 2-deoxy-D-ribose => 2-deoxy-D-ribose 5-phosphate(2-) + ADP + proton  (cytosol)
   Genes: SDB_RS10245
   Rhea 30874; KEGG R02750; MetaNetX MNXR97781

2. 2-Deoxy-D-Ribose 1-Phosphate 1, 5-Phosphomutase Ec:5.4.2.7
   2-Deoxy-D-ribose 1-phosphate <=> 2-deoxy-D-ribose 5-phosphate(2-)  (cytosol)
   Genes: SDB_RS17080
   MetaNetX MNXR4396

3. beta-D-Glucose-6-phosphateNADP+ 1-oxoreductase, EC 1.1.1.49
   beta-D-glucose 6-phosphate + Nicotinamide adenine dinucleotide phosphate <=> 6-phospho-D-glucono-1,5-lactone + proton + Nicotinamide adenine dinucleotide phosphate - reduced  (cytosol)
   Genes: 941429.3.17_46.peg
   MetaNetX MNXR2456

4. 6-Phosphogluconolactonase, EC 3.1.1.31
   6-phospho-D-glucono-1,5-lactone + Water => 6-Phospho-D-gluconate + proton  (cytosol)
   Genes: 941429.3.2245_32.peg
   Rhea 12559; KEGG R02035; MetaNetX MNXR102539

5. 6-phosphogluconate dehydratase, EC 4.2.1.12
   6-Phospho-D-gluconate => 2-Dehydro-3-deoxy-D-gluconate 6-phosphate + Water  (cytosol)
   Genes: 941429.3.16_2.peg
   MetaNetX MNXR1874

6. 2-dehydro-3-deoxy-D-gluconate-6-phosphate, EC 4.1.2.14
   2-Dehydro-3-deoxy-D-gluconate 6-phosphate <=> Glyceraldehyde 3-phosphate + Pyruvate  (cytosol)
   Genes: 941429.3.15_1.peg
   MetaNetX MNXR55318

7. Transaldolase, EC 2.2.1.2
   Glyceraldehyde 3-phosphate + Sedoheptulose 7-phosphate <=> D-Erythrose 4-phosphate + D-Fructose 6-phosphate  (cytosol)
   Genes: 941429.3.1297_41.peg or 941429.3.608_41.peg
   KEGG R01827; MetaNetX MNXR104715

8. Sedoheptulose 1,7-bisphosphate D-glyceraldehyde-3-phosphate-lyase, EC 4.1.2.13
   Sedoheptulose 1,7-bisphosphate <=> Dihydroxyacetone phosphate + D-Erythrose 4-phosphate  (cytosol)
   Genes: SDB_RS05870 or SDB_RS01880
   MetaNetX MNXR2186

9. Transketolase, EC 2.2.1.1
   D-Erythrose 4-phosphate + D-xylulose 5-phosphate(2-) <=> D-Fructose 6-phosphate + Glyceraldehyde 3-phosphate  (cytosol)
   Genes: 941429.3.1294_42.peg or 941429.3.1296_42.peg or 941429.3.3501_42.peg
   KEGG R01830; MetaNetX MNXR104869

10. Transketolase, EC 2.2.1.1
   alpha-D-Ribose 5-phosphate + D-xylulose 5-phosphate(2-) <=> Glyceraldehyde 3-phosphate + Sedoheptulose 7-phosphate  (cytosol)
   Genes: 941429.3.1294_42.peg or 941429.3.1296_42.peg or 941429.3.3501_42.peg
   MetaNetX MNXR104868

11. ATPSedoheptulose 7-phosphate 1-phosphotransferase, EC 2.7.1.11
   ATP + Sedoheptulose 7-phosphate => ADP + proton + Sedoheptulose 1,7-bisphosphate  (cytosol)
   Genes: SDB_RS17865
   MetaNetX MNXR4174

12. Phosphogluconate Dehydrogenase, EC 1.1.1.351, 1.1.1.44
   6-Phospho-D-gluconate + Nicotinamide adenine dinucleotide phosphate => Carbon dioxide + Nicotinamide adenine dinucleotide phosphate - reduced + D-ribulose 5-phosphate(2-)  (cytosol)
   Genes: 941429.3.4819_18.peg
   Rhea 10119; KEGG R01528; MetaNetX MNXR100389

13. Ribulose 5-Phosphate 3-Epimerase, EC 5.1.3.1
   D-ribulose 5-phosphate(2-) <=> D-xylulose 5-phosphate(2-)  (cytosol)
   Genes: SDB_RS12560
   KEGG R01529; MetaNetX MNXR104083

14. glucose 6-phosphate dehydrogenase
   D-Glucose 6-phosphate + Nicotinamide adenine dinucleotide phosphate => 6-phospho-D-glucono-1,5-lactone + proton + Nicotinamide adenine dinucleotide phosphate - reduced  (cytosol)
   Genes: 941429.3.17_46.peg

15. Glucose dehydrogenase (ubiquinone-8 as acceptor), periplasmatic
   D-glucose [periplasm] + Water [periplasm] + Ubiquinone-8 [cytosol] => D-gluconate [periplasm] + proton [periplasm] + Ubiquinol-8 [cytosol]

16. gluconokinase, EC 2.7.1.12
   ATP + D-gluconate => 6-Phospho-D-gluconate + ADP + proton  (cytosol)
   Genes: SDB_RS00795
   Rhea 19436; KEGG R01737; MetaNetX MNXR100390

17. beta-D-Glucose:quinone 1-oxoreductase (menaquinone)
   beta D-glucose + Menaquinone 8 <=> Gluconolactone + Menaquinol 8  (cytosol)
   Genes: 941429.3.3875_17.peg or 941429.3.3876_17.peg

18. beta-D-Glucose:quinone 1-oxoreductase (ubiquinone), irreversible
   beta D-glucose + Ubiquinone-8 => Gluconolactone + Ubiquinol-8  (cytosol)
   Genes: 941429.3.3875_17.peg or 941429.3.3876_17.peg

19. Phosphopentomutase, EC 5.4.2.-, 5.4.2.2, 5.4.2.7
   alpha-D-Ribose 1-phosphate <=> alpha-D-Ribose 5-phosphate  (cytosol)
   Genes: SDB_RS17080
   MetaNetX MNXR103115

20. Phosphoribosylpyrophosphate Synthetase, EC 2.7.6.1
   ATP + alpha-D-Ribose 5-phosphate <=> AMP + proton + 5-Phospho-alpha-D-ribose 1-diphosphate  (cytosol)
   Genes: SDB_RS09015
   MetaNetX MNXR103215

21. Ribokinase, EC 2.7.1.15
   ATP + D-ribose => ADP + proton + alpha-D-Ribose 5-phosphate  (cytosol)
   Genes: SDB_RS10245
   MetaNetX MNXR103431